ReBMGlu (HelgeMonsson/MasterThesis), a genome-scale metabolic model of Escherichia coli str. K-12 substr. MG1655: subsystems with one or two reactions
The model file names no subsystems; reactions are grouped by the subsystem or pathway that their identifiers have in BiGG, VMH, KEGG or MetaCyc, so a group may be only a fragment of its pathway.

Benzoate degradation
1. 3-oxoadipyl-CoA thiolase (3OXCOAT), EC 2.3.1.16, 2.3.1.174
   CoA + 3-Oxoadipyl-CoA => Acetyl-CoA + Succinyl-CoA  (cytosol)
   Genes: paaJ [b1397]

Alternate Carbon
1. Aconitate isomerase (spontaneous) (ACONIs), EC 5.3.3.7
   Trans-Aconitate <=> Cis-Aconitate  (cytosol)
   Genes: none (spontaneous)
2. Trans-aconitate methyltransferase (ACONMT), EC 2.1.1.144
   Trans-Aconitate + S-Adenosyl-L-methionine => E-3-carboxy-2-pentenedioate 6-methyl ester + S-Adenosyl-L-homocysteine  (cytosol)
   Genes: tam [b1519]

Riboflavin metabolism
1. Acid phosphatase (FMN) (ACP1_FMN), EC 3.1.3.102, 3.1.3.2
   FMN + H2O => Phosphate + Riboflavin  (cytosol)
   Genes: yigB [b3812] or cof [b0446] or ybjI [b0844]

Glycine, serine and threonine metabolism
1. Betaine-aldehyde dehydrogenase (BETALDHx), EC 1.2.1.8
   Betaine aldehyde + H2O + NAD+ => Glycine betaine + 2 H+ + NADH  (cytosol)
   Genes: betB [b0312]

Alternate Carbon and Nitrogen source, Amines and Polyamines Metabolism
1. Betaine-aldehyde dehydrogenase (BETALDHy), EC 1.2.1.8
   Betaine aldehyde + H2O + NADP+ => Glycine betaine + 2 H+ + NADPH  (cytosol)
   Genes: betB [b0312]

ROS Detoxification
1. Catalase (CAT), EC 1.11.1.21, 1.11.1.6
   2 Hydrogen peroxide => 2 H2O + O2  (cytosol)
   Genes: katE [b1732] or katG [b3942]
2. Superoxide dismutase (SPODM), EC 1.15.1.1
   2 H+ + 2 Superoxide anion => Hydrogen peroxide + O2  (cytosol)
   Genes: sodA [b3908] or sodB [b1656]

Other Amino Acid Metabolism
1. Choline dehydrogenase (CHOLD), EC 1.1.1, 1.1.1.1
   Choline + NAD+ => Betaine aldehyde + H+ + NADH  (cytosol)
   Genes: betA [b0311]

Sulfite metabolism
1. Cyanide sulfurtransferase (CYANST), EC 2.8.1.1
   Hydrogen cyanide + Thiosulfate => H+ + Sulfite + Thiocyanate  (cytosol)
   Genes: glpE [b3425] or ygaP [b2668] or sseA [b2521]

Iron uptake and metabolism
1. Flavodoxin reductase (NADPH) (FLDR2)
   2 Flavodoxin semi oxidized + NADPH => 2 Flavodoxin reduced + H+ + NADP+  (cytosol)
   Genes: (fpr [b3924] and fldB [b2895]) or (fpr [b3924] and fldA [b0684])

Glutathione metabolism
1. Glutathione peridoxase (GTHPi), EC 1.11.1.9
   2 Reduced glutathione + Hydrogen peroxide => Oxidized glutathione + 2 H2O  (cytosol)
   Genes: btuE [b1710]

Butanoate metabolism
1. HCO3 equilibration reaction (HCO3E), EC 4.2.1.1
   CO2 + H2O <=> H+ + Bicarbonate  (cytosol)
   Genes: can [b0126] or cynT [b0339]

Selenoamino acid metabolism
1. Selenophosphate synthase (SELNPS), EC 2.7.9.3
   ATP + H2O + Selenide => AMP + Phosphate + Selenophosphate  (cytosol)
   Genes: selD [b1764]

Cofactor and Prosthetic Group Metabolism
1. Hydrogen peroxide reductase (thioredoxin) (THIORDXi), EC 1.11.1.15, 1.11.1.16
   Hydrogen peroxide + Reduced thioredoxin => 2 H2O + Oxidized thioredoxin  (cytosol)
   Genes: (trxA [b3781] and bcp [b2480]) or btuE [b1710] or (trxC [b2582] and bcp [b2480])

Nucleotides and nucleic acids
1. Uricase (URIC), EC 1.7.3.3
   2 H2O + O2 + Urate => Allantoin + CO2 + Hydrogen peroxide  (cytosol)